AGORA2 Enterococcus faecium E1634: Vitamin B6 metabolism
Organism: Enterococcus faecium E1634
4 reactions and 6 genes.

reaction | equation | compartment | EC | gene rule | PMID
E4PD: Erythrose 4-phosphate dehydrogenase | D-Erythrose 4-phosphate + Water + Nicotinamide adenine dinucleotide <-> 4-Phospho-D-erythronate + 2 proton + Nicotinamide adenine dinucleotide - reduced | cytosol | 1.2.1.72 | 1138910.3.1578.peg or 1138910.3.547.peg or 1138910.3.548.peg | -
PERD: Erythronate 4-phosphate (4per) dehydrogenase | 4-Phospho-D-erythronate + Nicotinamide adenine dinucleotide <-> proton + Nicotinamide adenine dinucleotide - reduced + 2-Oxo-3-hydroxy-4-phosphobutanoate | cytosol | 1.1.1.290 | 1138910.3.2004_4.peg or 1138910.3.2407_4.peg | -
PLPS: Pyridoxine biosynthesis glutamine amidotransferase | Glyceraldehyde 3-phosphate + L-glutamine + D-ribulose 5-phosphate(2-) -> L-glutamate + 3 Water + proton + hydrogenphosphate + Pyridoxal 5-phosphate | cytosol | 2.4.2.- | - | -
PYDXK: Pyridoxal Kinase | ATP + Pyridoxal -> ADP + proton + Pyridoxal 5-phosphate | cytosol | 2.7.1.35 | 1138910.3.441_12.peg | -